Pathway: O-Antigen repeat unit biosynthesis - Arthrobacter sp. Hiyo8
KEGG pathway arh00542
Organism: Arthrobacter sp. Hiyo8 (Prokaryotes > Bacteria > Actinomycetota > Arthrobacter)
Genes are placed on KEGG's reference pathway by orthology. The organism may not use every step.
Class: Metabolism > Glycan biosynthesis and metabolism

Genes
  AHiyo8_56500: decaprenyl-phosphate N-acetylglucosaminephosphotransferase [K02851; EC 2.7.8.33, 2.7.8.35]
